One subsystem of bin38.mdl (vicru93/Community-scale-metabolic-modelling-in-AD), a genome-scale metabolic model of an organism or community that the file does not name: 5 reactions and 6 genes.
The model file names no subsystems; reactions are grouped by the subsystem or pathway that their identifiers have in BiGG, VMH, KEGG or MetaCyc, so a group may be only a fragment of its pathway.

- Maltose + Amylotriose ⇌ D-Glucose + Maltotetraose in the cytosol. Amylomaltase (maltotriose) (EC 2.4.1.8, 3.2.1.20, 2.4.1.25, 4.2.1.131), encoded by bin38_IDBA_re-assembly_contigs.fa_assembly.RAST.CDS.1418_mRNA and bin38_IDBA_re-assembly_contigs.fa_assembly.RAST.CDS.1418. Rhea 21119, 27971; KEGG R06040, R01555; MetaNetX MNXR101717, MNXR140010.
- Maltose + Maltotetraose ⇌ D-Glucose + Maltopentaose in the cytosol. Amylomaltase (maltotetraose) (EC 2.4.1.8, 3.2.1.20, 2.4.1.25, 4.2.1.131), encoded by bin38_IDBA_re-assembly_contigs.fa_assembly.RAST.CDS.1418_mRNA and bin38_IDBA_re-assembly_contigs.fa_assembly.RAST.CDS.1418. Rhea 21119, 27971; KEGG R06040, R01555; MetaNetX MNXR140391, MNXR101717.
- Maltose + Maltopentaose ⇌ D-Glucose + Maltohexaose in the cytosol. Amylomaltase (maltopentaose) (EC 2.4.1.8, 3.2.1.20, 2.4.1.25, 4.2.1.131), encoded by bin38_IDBA_re-assembly_contigs.fa_assembly.RAST.CDS.1418_mRNA and bin38_IDBA_re-assembly_contigs.fa_assembly.RAST.CDS.1418. Rhea 21119, 27971; KEGG R06040, R01555; MetaNetX MNXR140391, MNXR101717.
- CTP + Glucose-1-phosphate → PPi + CDP-glucose in the cytosol. CTP:alpha-D-glucose-1-phosphate cytidylyltransferase (EC 2.7.7.33), encoded by bin38_IDBA_re-assembly_contigs.fa_assembly.RAST.CDS.503_mRNA and bin38_IDBA_re-assembly_contigs.fa_assembly.RAST.CDS.503. Rhea 18216; KEGG R00956; MetaNetX MNXR139954, MNXR99842.
- H+ + UDPglucuronate → CO2 + UDP-xylose in the cytosol. UDP-D-glucuronate carboxy-lyase (UDP-D-xylose-forming) (EC 4.1.1.35), encoded by bin38_IDBA_re-assembly_contigs.fa_assembly.RAST.CDS.864_mRNA and bin38_IDBA_re-assembly_contigs.fa_assembly.RAST.CDS.864. Rhea 23917, 23919; KEGG R01384; MetaNetX MNXR105068.

Genes: bin38_IDBA_re-assembly_contigs.fa_assembly.RAST.CDS.1418_mRNA, bin38_IDBA_re-assembly_contigs.fa_assembly.RAST.CDS.1418, bin38_IDBA_re-assembly_contigs.fa_assembly.RAST.CDS.503_mRNA, bin38_IDBA_re-assembly_contigs.fa_assembly.RAST.CDS.503, bin38_IDBA_re-assembly_contigs.fa_assembly.RAST.CDS.864_mRNA, bin38_IDBA_re-assembly_contigs.fa_assembly.RAST.CDS.864

Subsystem: Starch and sucrose metabolism